One subsystem of Model Exported from COBRA Toolbox (CarolinSchulte/bacteroid-metabolism), a genome-scale metabolic model of an organism or community that the file does not name: 5 reactions and 15 genes.

1. Acetyl-CoA:carbon-dioxide ligase (ADP-forming), EC 6.4.1.2
   ATP + Acetyl-CoA + H2CO3 -> ADP + Phosphate + H+ + Malonyl-CoA  (cytosol_0)
   Genes: RL_RS10835 and RL_RS10840
   Note: Both proteins detected in bacteroid proteome; both genes essential for growth on minimal media according to Wheatley et al. 2017

2. malonyl-ACP:[acyl-carrier-protein] transferase, EC 2.3.1.39
   Malonyl-CoA + ACP <-> CoA + Malonyl-acyl-carrierprotein-  (cytosol_0)
   Genes: RL_RS08075 and RL_RS08085
   Note: FabD and AcpP detected in bacteroid proteome; insertions in both genes cause growth defects on minimal media according to Wheatley et al. 2017

3. saturated fatty acid synthesis (lumped reaction)
   3 NADH + 4 NADPH + Acetyl-CoA + 11 H+ + 4 Malonyl-acyl-carrierprotein- -> 4 H2O + 3 NAD + 4 NADP + CoA + 4 CO2 + (2E)-Decenoyl-[acp] + 3 ACP  (cytosol_0)
   Genes: RL_RS08495 and RL_RS08080 and RL_RS14540 and RL_RS11550 and (RL_RS00635 or RL_RS05255) and RL_RS00630 and RL_RS14530 and RL_RS14535 and RL_RS08090 and ((RL_RS14540 and RL_RS11550) or RL_RS00625)
   Note: FabH, FabG1, FabI1, FabI2, FabB, FabF1, FabF2 and FabA detected in bacteroid proteome; fabZ gene 3-fold up-regulated; insertions in all genes cause growth defects on minimal media according to Wheatley et al. 2017

4. saturated fatty acid synthesis (lumped reaction)
   4 NADH + 3 NADPH + 10 H+ + (2E)-Decenoyl-[acp] + 3 Malonyl-acyl-carrierprotein- -> 3 H2O + 4 NAD + 3 NADP + 3 CO2 + hexadecanoyl-acp + 3 ACP  (cytosol_0)
   Genes: RL_RS08495 and RL_RS08080 and RL_RS14540 and RL_RS11550 and (RL_RS00635 or RL_RS05255) and RL_RS00630 and RL_RS14530 and RL_RS14535 and RL_RS08090 and ((RL_RS14540 and RL_RS11550) or RL_RS00625)
   Note: FabH, FabG1, FabI1, FabI2, FabB, FabF1, FabF2 and FabA detected in bacteroid proteome; fabZ gene 3-fold up-regulated; insertions in all genes cause growth defects on minimal media according to Wheatley et al. 2017

5. saturated fatty acid synthesis (lumped reaction)
   H2O + hexadecanoyl-acp -> H+ + Palmitate + ACP  (cytosol_0)

Subsystem: Lipid metabolism - saturated fatty acids